ROS detoxification in Escherichia coli O157 H7 str G5101
Subsystem of AGORA2 Escherichia coli O157 H7 str G5101, a genome-scale metabolic model of Escherichia coli O157 H7 str G5101, version 2.01. It holds 3 reactions and 7 genes.

1. Superoxide Dismutase, EC 1.15.1.1
   2 H+ + 2 superoxide → Hydrogen peroxide + O2  (cytosol)
   Genes: ECO5101_RS10105 or ECO5101_RS22285 or (ECO5101_RS22330 or ECO5101_RS20545)

2. hydrogen peroxide reductase (thioredoxin), EC 1.11.1.7
   Hydrogen peroxide + Reduced thioredoxin → 2 H2O + Oxidized thioredoxin  (cytosol)
   Genes: ECO5101_RS10745

3. Hydrogen-Peroxide:Hydrogen-Peroxide Oxidoreductase Ec:1.11.1.6
   2 Hydrogen peroxide → 2 H2O + O2  (cytosol)
   Genes: ECO5101_RS09910 or ECO5101_RS21755